blankName (saracardoso/Metabolic_Models): Beta oxidation of even-chain fatty acids (peroxisomal)
Organism: Homo sapiens
50 reactions and 9 genes.

- 12,15,18,21-tetracosatetraenoyl-CoA + 11 CoA + 11 H2O + 11 NAD+ + 7 O2 → 12 acetyl-CoA + 11 H+ + 7 H2O2 + 11 NADH in the peroxisome. MAR03053, no gene assigned. Closed in the default model.
- (9Z,12Z,15Z,18Z,21Z)-tetracosapentaenoyl-CoA + 11 CoA + 11 H2O + 11 NAD+ + 6 O2 → 12 acetyl-CoA + 11 H+ + 6 H2O2 + 11 NADH in the peroxisome. MAR03054, no gene assigned. Closed in the default model.
- (9Z,12Z,15Z,18Z)-tetracosatetraenoyl-CoA + 11 CoA + 11 H2O + 11 NAD+ + 11 O2 → 12 acetyl-CoA + 3 H+ + 11 H2O2 + 11 NADH in the peroxisome. MAR03055, no gene assigned. Closed in the default model.
- hexacosanoyl-CoA + O2 → (2E)-hexacosenoyl-CoA + H2O2 in the peroxisome. MAR03057 (EC 1.3.3.6), encoded by ACOX3 or ACOX1. PMID 7876265, 17458872.
- (2E)-hexacosenoyl-CoA + H2O → 3-hydroxyhexacosanoyl-CoA in the peroxisome. MAR03058 (EC 4.2.1.17), encoded by HADHA and EHHADH and ECI1 and ECI2. PMID 16385454, 8902629, 9089413.
- 3-hydroxyhexacosanoyl-CoA + NAD+ → 3-oxohexacosanoyl-CoA + H+ + NADH in the peroxisome. MAR03059 (EC 1.1.1.35, 1.1.1.211), encoded by ACAA1 and EHHADH and HSD17B4. PMID 16385454, 8902629, 9089413.
- 3-oxohexacosanoyl-CoA + CoA → acetyl-CoA + tetracosanoyl-CoA in the peroxisome. MAR03060 (EC 2.3.1.16), encoded by ACAA1 and MYO5B. PMID 1679347.
- O2 + tetracosanoyl-CoA → (2E)-tetracosenoyl-CoA + H2O2 in the peroxisome. MAR03062 (EC 1.3.3.6), encoded by ACOX3 or ACOX1.
- (2E)-tetracosenoyl-CoA + H2O → 3-hydroxytetracosanoyl-CoA in the peroxisome. MAR03063 (EC 4.2.1.17), encoded by HADHA and EHHADH and ECI1 and ECI2.
- 3-hydroxytetracosanoyl-CoA + NAD+ → 3-oxotetracosanoyl-CoA + H+ + NADH in the peroxisome. MAR03064 (EC 1.1.1.35, 1.1.1.211), encoded by ACAA1 and EHHADH and HSD17B4.
- 3-oxotetracosanoyl-CoA + CoA → acetyl-CoA + docosanoyl-CoA in the peroxisome. MAR03065 (EC 2.3.1.16), encoded by ACAA1 and MYO5B.
- docosanoyl-CoA + O2 → (2E)-docosenoyl-CoA + H2O2 in the peroxisome. MAR03066 (EC 1.3.3.6), encoded by ACOX3 or ACOX1.
- (2E)-docosenoyl-CoA + H2O → 3-hydroxydocosanoyl-CoA in the peroxisome. MAR03067 (EC 4.2.1.17), encoded by HADHA and EHHADH and ECI1 and ECI2.
- 3-hydroxydocosanoyl-CoA + NAD+ → 3-oxodocosanoyl-CoA + H+ + NADH in the peroxisome. MAR03068 (EC 1.1.1.35, 1.1.1.211), encoded by ACAA1 and EHHADH and HSD17B4.
- 3-oxodocosanoyl-CoA + CoA → acetyl-CoA + eicosanoyl-CoA in the peroxisome. MAR03069 (EC 2.3.1.16), encoded by ACAA1 and MYO5B.
- eicosanoyl-CoA + O2 → (2E)-eicosenoyl-CoA + H2O2 in the peroxisome. MAR03070 (EC 1.3.3.6), encoded by ACOX3 or ACOX1.
- (2E)-eicosenoyl-CoA + H2O → 3-hydroxyeicosanoyl-CoA in the peroxisome. MAR03071 (EC 4.2.1.17), encoded by HADHA and EHHADH and ECI1 and ECI2.
- 3-hydroxyeicosanoyl-CoA + NAD+ → 3-oxoeicosanoyl-CoA + H+ + NADH in the peroxisome. MAR03072 (EC 1.1.1.35, 1.1.1.211), encoded by ACAA1 and EHHADH and HSD17B4.
- 3-oxoeicosanoyl-CoA + CoA → acetyl-CoA + stearoyl-CoA in the peroxisome. MAR03073 (EC 2.3.1.16), encoded by ACAA1 and MYO5B.
- O2 + stearoyl-CoA → (2E)-octadecenoyl-CoA + H2O2 in the peroxisome. MAR03074 (EC 1.3.3.6), encoded by ACOX3 or ACOX1.
- (2E)-octadecenoyl-CoA + H2O → 3-hydroxyoctadecanoyl-CoA in the peroxisome. MAR03075 (EC 4.2.1.17), encoded by HADHA and EHHADH and ECI1 and ECI2.
- 3-hydroxyoctadecanoyl-CoA + NAD+ → 3-oxooctadecanoyl-CoA + H+ + NADH in the peroxisome. MAR03076 (EC 1.1.1.35, 1.1.1.211), encoded by ACAA1 and EHHADH and HSD17B4.
- 3-oxooctadecanoyl-CoA + CoA → acetyl-CoA + palmitoyl-CoA in the peroxisome. MAR03077 (EC 2.3.1.16), encoded by ACAA1 and MYO5B.
- O2 + palmitoyl-CoA → (2E)-hexadecenoyl-CoA + H2O2 in the peroxisome. MAR03078 (EC 1.3.3.6), encoded by ACOX3 or ACOX1. PMID 17603022, 6240978, 7876265. Closed in the default model.
- (2E)-hexadecenoyl-CoA + H2O → (S)-3-hydroxyhexadecanoyl-CoA in the peroxisome. MAR03079 (EC 4.2.1.17), encoded by HADHA and EHHADH and ECI1 and ECI2. PMID 8012501, 8188243.
- (S)-3-hydroxyhexadecanoyl-CoA + NAD+ → 3-oxopalmitoyl-CoA + H+ + NADH in the peroxisome. MAR03080 (EC 1.1.1.35, 1.1.1.211), encoded by ACAA1 and EHHADH and HSD17B4. PMID 10231530, 10329704, 1550553, 1651711, 7150615, 8188243, 8687463, 9553139.
- 3-oxopalmitoyl-CoA + CoA → acetyl-CoA + myristoyl-CoA in the peroxisome. MAR03081 (EC 2.3.1.16), encoded by ACAA1 and MYO5B. PMID 10706581, 1121274, 1679347, 3194209, 6378901, 8241273.
- myristoyl-CoA + O2 → (2E)-tetradecenoyl-CoA + H2O2 in the peroxisome. MAR03082 (EC 1.3.3.6), encoded by ACOX3 or ACOX1. PMID 17603022, 6240978, 7876265.
- (2E)-tetradecenoyl-CoA + H2O → (S)-3-hydroxytetradecanoyl-CoA in the peroxisome. MAR03083 (EC 4.2.1.17), encoded by HADHA and EHHADH and ECI1 and ECI2. PMID 8012501, 8188243.
- (S)-3-hydroxytetradecanoyl-CoA + NAD+ → 3-oxotetradecanoyl-CoA + H+ + NADH in the peroxisome. MAR03084 (EC 1.1.1.35, 1.1.1.211), encoded by ACAA1 and EHHADH and HSD17B4. PMID 10231530, 10329704, 1550553, 1651711, 7150615, 8188243, 8687463, 9553139.
- 3-oxotetradecanoyl-CoA + CoA → acetyl-CoA + lauroyl-CoA in the peroxisome. MAR03085 (EC 2.3.1.16), encoded by ACAA1 and MYO5B. PMID 1121274, 1679347, 3194209, 6378901, 8241273.
- lauroyl-CoA + O2 → (2E)-dodecenoyl-CoA + H2O2 in the peroxisome. MAR03086 (EC 1.3.3.6), encoded by ACOX3 or ACOX1. PMID 17603022, 6240978, 7876265. Closed in the default model.
- (2E)-dodecenoyl-CoA + H2O → (S)-3-hydroxydodecanoyl-CoA in the peroxisome. MAR03087 (EC 4.2.1.17), encoded by HADHA and EHHADH and ECI1 and ECI2. PMID 8012501, 8188243.
- (S)-3-hydroxydodecanoyl-CoA + NAD+ → 3-oxododecanoyl-CoA + H+ + NADH in the peroxisome. MAR03088 (EC 1.1.1.35, 1.1.1.211), encoded by ACAA1 and EHHADH and HSD17B4. PMID 10231530, 10329704, 1550553, 1651711, 7150615, 8188243, 8687463, 9553139.
- 3-oxododecanoyl-CoA + CoA → acetyl-CoA + decanoyl-CoA in the peroxisome. MAR03089 (EC 2.3.1.16), encoded by ACAA1 and MYO5B. PMID 1121274, 1679347, 3194209, 6378901, 8241273.
- decanoyl-CoA + O2 → (2E)-decenoyl-CoA + H2O2 in the peroxisome. MAR03090 (EC 1.3.3.6), encoded by ACOX3 or ACOX1. PMID 17603022, 6240978, 7876265. Closed in the default model.
- (2E)-decenoyl-CoA + H2O → (S)-hydroxydecanoyl-CoA in the peroxisome. MAR03091 (EC 4.2.1.17), encoded by HADHA and EHHADH and ECI1 and ECI2. PMID 8012501, 8188243.
- (S)-hydroxydecanoyl-CoA + NAD+ → 3-oxodecanoyl-CoA + H+ + NADH in the peroxisome. MAR03092 (EC 1.1.1.35, 1.1.1.211), encoded by ACAA1 and EHHADH and HSD17B4. PMID 10231530, 10329704, 1550553, 1651711, 7150615, 8188243, 8687463, 9553139.
- 3-oxodecanoyl-CoA + CoA → acetyl-CoA + octanoyl-CoA in the peroxisome. MAR03093 (EC 2.3.1.16), encoded by ACAA1 and MYO5B. PMID 1121274, 1679347, 3194209, 6378901, 8241273.
- O2 + octanoyl-CoA → (2E)-octenoyl-CoA + H2O2 in the peroxisome. MAR03094 (EC 1.3.3.6), encoded by ACOX3 or ACOX1. PMID 13295225, 3597357.
- (2E)-octenoyl-CoA + H2O → (S)-hydroxyoctanoyl-CoA in the peroxisome. MAR03095 (EC 4.2.1.17), encoded by HADHA and EHHADH and ECI1 and ECI2. PMID 8012501, 8188243, 13295248.
- (S)-hydroxyoctanoyl-CoA + NAD+ → 3-oxooctanoyl-CoA + H+ + NADH in the peroxisome. MAR03096 (EC 1.1.1.35, 1.1.1.211), encoded by ACAA1 and EHHADH and HSD17B4. PMID 10231530, 10329704, 1550553, 1651711, 7150615, 8188243, 8687463, 9553139, 8687463.
- 3-oxooctanoyl-CoA + CoA → acetyl-CoA + hexanoyl-CoA in the peroxisome. MAR03097 (EC 2.3.1.16), encoded by ACAA1 and MYO5B. PMID 1121274, 1679347, 3194209, 6378901, 8241273, 1550553.
- hexanoyl-CoA + O2 → (2E)-hexenoyl-CoA + H2O2 in the peroxisome. MAR03098 (EC 1.3.3.6), encoded by ACOX3 or ACOX1. PMID 13295225, 3597357.
- (2E)-hexenoyl-CoA + H2O → (S)-hydroxyhexanoyl-CoA in the peroxisome. MAR03099 (EC 4.2.1.17), encoded by HADHA and EHHADH and ECI1 and ECI2. PMID 8012501, 8188243.
- (S)-hydroxyhexanoyl-CoA + NAD+ → 3-oxohexanoyl-CoA + H+ + NADH in the peroxisome. MAR03100 (EC 1.1.1.35, 1.1.1.211), encoded by ACAA1 and EHHADH and HSD17B4. PMID 10231530, 10329704, 1550553, 1651711, 7150615, 8188243, 8687463, 9553139, 8687463.
- 3-oxohexanoyl-CoA + CoA → acetyl-CoA + butyryl-CoA in the peroxisome. MAR03101 (EC 2.3.1.16), encoded by ACAA1 and MYO5B. PMID 10806397, 1121274, 1679347, 1735445, 1979337, 2048733, 3194209, 6378901, 8241273, 1550553.
- butyryl-CoA + O2 → crotonyl-CoA + H2O2 in the peroxisome. MAR03102 (EC 1.3.3.6), encoded by ACOX3 or ACOX1. PMID 13295225, 3597357.
- crotonyl-CoA + H2O → (S)-3-hydroxybutyryl-CoA in the peroxisome. MAR03103 (EC 4.2.1.17), encoded by HADHA and EHHADH and ECI1 and ECI2. PMID 1735445, 8012501, 8188243, 13295248.
- (S)-3-hydroxybutyryl-CoA + NAD+ → acetoacetyl-CoA + H+ + NADH in the peroxisome. MAR03104 (EC 1.1.1.35, 1.1.1.211), encoded by ACAA1 and EHHADH and HSD17B4. PMID 10231530, 10329704, 1651711, 1735445, 6773478, 7150615, 8188243, 8687463, 9553139, 8687463, 10231530.

Genes: ACOX3, ACOX1, HADHA, EHHADH, ECI1, ECI2, ACAA1, HSD17B4, MYO5B